Pathway: Metabolic pathways - Caulobacter sp. NIBR1757 (part 2 of 6)
KEGG pathway caub01100
Organism: Caulobacter sp. NIBR1757 (Prokaryotes > Bacteria > Alphaproteobacteria > Caulobacter)
Derived from the reference map by orthology, which does not show that the pathway is active here.
Only part of this genome's gene assignments is listed here.

Tryptophan biosynthesis, chorismate => tryptophan (module M00023, complete in this genome)
1) Chorismate <=> Anthranilate. Chorismate + Ammonia <=> Anthranilate + Pyruvate + H2O (R00985, EC 4.1.3.27). Catalysed by anthranilate synthase component I: trpE (AMEJIAPC_02326); anthranilate synthase component II: trpG (AMEJIAPC_01698). Alternatively: Chorismate + L-Glutamine <=> Anthranilate + Pyruvate + L-Glutamate (R00986, EC 4.1.3.27). Catalysed by anthranilate synthase component I: trpE; anthranilate synthase component II: trpG.
2) Anthranilate <=> N-(5-Phospho-D-ribosyl)anthranilate. Reaction R01073.
3) N-(5-Phospho-D-ribosyl)anthranilate <=> 1-(2-Carboxyphenylamino)-1-deoxy-D-ribulose 5-phosphate (R03509, EC 5.3.1.24). Catalysed by phosphoribosylanthranilate isomerase: trpF (AMEJIAPC_00243).
4) 1-(2-Carboxyphenylamino)-1-deoxy-D-ribulose 5-phosphate <=> Indoleglycerol phosphate. 1-(2-Carboxyphenylamino)-1-deoxy-D-ribulose 5-phosphate <=> Indoleglycerol phosphate + CO2 + H2O (R03508, EC 4.1.1.48). Catalysed by indole-3-glycerol phosphate synthase: trpC (AMEJIAPC_01696).
5) Indoleglycerol phosphate <=> L-Tryptophan. L-Serine + Indoleglycerol phosphate <=> L-Tryptophan + D-Glyceraldehyde 3-phosphate + H2O (R02722, EC 4.2.1.20). Catalysed by tryptophan synthase alpha chain: trpA (AMEJIAPC_00245).

Guanine ribonucleotide biosynthesis, IMP => GDP,GTP (module M00050, complete in this genome)
1) IMP <=> Xanthosine 5'-phosphate. IMP + NAD+ + H2O <=> Xanthosine 5'-phosphate + NADH + H+ (R01130, EC 1.1.1.205). Catalysed by IMP dehydrogenase: guaB (AMEJIAPC_02863).
2) Xanthosine 5'-phosphate <=> GMP. ATP + Xanthosine 5'-phosphate + Ammonia <=> AMP + Diphosphate + GMP (R01230, EC 6.3.5.2). Catalysed by GMP synthase (glutamine-hydrolysing): guaA (AMEJIAPC_02861). Alternatively: ATP + Xanthosine 5'-phosphate + L-Glutamine + H2O <=> AMP + Diphosphate + GMP + L-Glutamate (R01231, EC 6.3.5.2). Catalysed by GMP synthase (glutamine-hydrolysing): guaA.
3) GMP <=> GDP. ATP + GMP <=> ADP + GDP (R00332, EC 2.7.4.8). Catalysed by guanylate kinase: gmk (AMEJIAPC_02095).
4) GDP <=> GTP. ATP + GDP <=> ADP + GTP (R00330, EC 2.7.4.6). Catalysed by nucleoside-diphosphate kinase: ndk.

Pyrimidine ribonucleotide biosynthesis, UMP => UDP/UTP,CDP/CTP (module M00052, complete in this genome)
1) UMP <=> UDP. ATP + UMP <=> ADP + UDP (R00158, EC 2.7.4.22). Catalysed by uridylate kinase: pyrH (AMEJIAPC_01677).
2) UDP <=> UTP. ATP + UDP <=> ADP + UTP (R00156, EC 2.7.4.6). Catalysed by nucleoside-diphosphate kinase: ndk.
3) UTP <=> CTP. ATP + UTP + Ammonia <=> ADP + Orthophosphate + CTP (R00571, EC 6.3.4.2). Catalysed by CTP synthase: pyrG (AMEJIAPC_02318). Alternatively: ATP + UTP + L-Glutamine + H2O <=> ADP + Orthophosphate + CTP + L-Glutamate (R00573, EC 6.3.4.2). Catalysed by CTP synthase: pyrG.
4) CTP <=> CDP. ATP + CDP <=> ADP + CTP (R00570, EC 2.7.4.6). Catalysed by nucleoside-diphosphate kinase: ndk.

NAD biosynthesis, aspartate => quinolinate => NAD (module M00115, complete in this genome)
1) L-Aspartate <=> Iminoaspartate. L-Aspartate + Oxygen <=> Iminoaspartate + Hydrogen peroxide (R00481, EC 1.4.3.16). Catalysed by L-aspartate oxidase: nadB (AMEJIAPC_01089).
2) Iminoaspartate <=> Quinolinate. Quinolinate + 2 H2O + Orthophosphate <=> Iminoaspartate + Glycerone phosphate (R04292, EC 2.5.1.72). Catalysed by quinolinate synthase: nadA (AMEJIAPC_01091).
3) Quinolinate <=> Nicotinate D-ribonucleotide. Nicotinate D-ribonucleotide + Diphosphate + CO2 <=> Quinolinate + 5-Phospho-alpha-D-ribose 1-diphosphate (R03348, EC 2.4.2.19). Catalysed by nicotinate-nucleotide pyrophosphorylase (carboxylating): nadC (AMEJIAPC_01086).
4) Nicotinate D-ribonucleotide <=> Deamino-NAD+. ATP + Nicotinate D-ribonucleotide <=> Diphosphate + Deamino-NAD+ (R03005, EC 2.7.7.1, 2.7.7.18). Catalysed by nicotinate-nucleotide adenylyltransferase: nadD (AMEJIAPC_03792); HTH-type transcriptional regulator, transcriptional repressor of NAD biosynthesis genes: nadR (AMEJIAPC_00901).
5) Deamino-NAD+ <=> NAD+. ATP + Deamino-NAD+ + L-Glutamine + H2O <=> AMP + Diphosphate + NAD+ + L-Glutamate (R00257, EC 6.3.5.1). Catalysed by NAD+ synthase (glutamine-hydrolysing): nadE (AMEJIAPC_00311).

Pentose phosphate pathway, non-oxidative phase, fructose-6P => ribose-5P (module M00007, complete in this genome)
1) D-Fructose 6-phosphate + D-Glyceraldehyde 3-phosphate <=> D-Erythrose 4-phosphate + D-Xylulose 5-phosphate (R01067, EC 2.2.1.1). Catalysed by transketolase: tktA (AMEJIAPC_00913).
2) D-Erythrose 4-phosphate + D-Fructose 6-phosphate <=> Sedoheptulose 7-phosphate + D-Glyceraldehyde 3-phosphate. Sedoheptulose 7-phosphate + D-Glyceraldehyde 3-phosphate <=> D-Erythrose 4-phosphate + D-Fructose 6-phosphate (R08575, EC 2.2.1.2). Catalysed by transaldolase: tal (AMEJIAPC_04040).
3) Sedoheptulose 7-phosphate + D-Glyceraldehyde 3-phosphate <=> D-Ribose 5-phosphate + D-Xylulose 5-phosphate (R01641, EC 2.2.1.1). Catalysed by transketolase: tktA.
4) D-Xylulose 5-phosphate <=> D-Ribulose 5-phosphate. D-Ribulose 5-phosphate <=> D-Xylulose 5-phosphate (R01529, EC 5.1.3.1). Catalysed by ribulose-phosphate 3-epimerase: rpe (AMEJIAPC_03934).
5) D-Ribulose 5-phosphate <=> D-Ribose 5-phosphate. D-Ribose 5-phosphate <=> D-Ribulose 5-phosphate (R01056, EC 5.3.1.6). Catalysed by ribose 5-phosphate isomerase A: rpiA (AMEJIAPC_02650); ribose 5-phosphate isomerase B: ywlF (AMEJIAPC_01328).

Ornithine biosynthesis, glutamate => ornithine (module M00028, complete in this genome)
1) L-Glutamate <=> N-Acetyl-L-glutamate. Reaction R00259.
2) N-Acetyl-L-glutamate <=> N-Acetyl-L-glutamate 5-phosphate. ATP + N-Acetyl-L-glutamate <=> ADP + N-Acetyl-L-glutamate 5-phosphate (R02649, EC 2.7.2.8). Catalysed by acetylglutamate kinase: argB (AMEJIAPC_01021).
3) N-Acetyl-L-glutamate 5-phosphate <=> N-Acetyl-L-glutamate 5-semialdehyde. N-Acetyl-L-glutamate 5-semialdehyde + Orthophosphate + NADP+ <=> N-Acetyl-L-glutamate 5-phosphate + NADPH + H+ (R03443, EC 1.2.1.38). Catalysed by N-acetyl-gamma-glutamyl-phosphate reductase: argC (AMEJIAPC_02490).
4) N-Acetyl-L-glutamate 5-semialdehyde <=> N-Acetylornithine. N-Acetylornithine + 2-Oxoglutarate <=> N-Acetyl-L-glutamate 5-semialdehyde + L-Glutamate (R02283, EC 2.6.1.11). Catalysed by acetylornithine/N-succinyldiaminopimelate aminotransferase: argD.
5) N-Acetylornithine <=> L-Ornithine. N-Acetylornithine + H2O <=> Acetate + L-Ornithine (R00669, EC 3.5.1.16). Catalysed by acetylornithine deacetylase: argE (AMEJIAPC_04144).

Methionine degradation (module M00035, complete in this genome)
1) L-Methionine <=> S-Adenosyl-L-methionine. Orthophosphate + Diphosphate + S-Adenosyl-L-methionine <=> ATP + L-Methionine + H2O (R00177, EC 2.5.1.6). Catalysed by S-adenosylmethionine synthetase: metK_1 (AMEJIAPC_00267), metK_2 (AMEJIAPC_02964).
2) S-Adenosyl-L-methionine <=> S-Adenosyl-L-homocysteine. S-Adenosyl-L-methionine + DNA cytosine <=> S-Adenosyl-L-homocysteine + 5-Methylcytosine in DNA (R04858, EC 2.1.1.37). Catalysed by DNA (cytosine-5)-methyltransferase 1: AMEJIAPC_00364.
3) S-Adenosyl-L-homocysteine <=> L-Homocysteine. S-Adenosyl-L-homocysteine + H2O <=> Adenosine + L-Homocysteine (R00192, EC 3.13.2.1). Catalysed by adenosylhomocysteinase: ahcY (AMEJIAPC_01361).
4) L-Serine + L-Homocysteine <=> L-Cystathionine. L-Serine + L-Homocysteine <=> L-Cystathionine + H2O (R01290, EC 4.2.1.22). Catalysed by cystathionine beta-synthase: cbs (AMEJIAPC_04054).

Adenine ribonucleotide biosynthesis, IMP => ADP,ATP (module M00049, complete in this genome)
1) IMP <=> N6-(1,2-Dicarboxyethyl)-AMP. GTP + IMP + L-Aspartate <=> GDP + Orthophosphate + N6-(1,2-Dicarboxyethyl)-AMP (R01135, EC 6.3.4.4). Catalysed by adenylosuccinate synthase: purA (AMEJIAPC_00492).
2) N6-(1,2-Dicarboxyethyl)-AMP <=> AMP. N6-(1,2-Dicarboxyethyl)-AMP <=> Fumarate + AMP (R01083, EC 4.3.2.2). Catalysed by adenylosuccinate lyase: purB.
3) AMP <=> ADP. ATP + AMP <=> 2 ADP (R00127, EC 2.7.4.3). Catalysed by adenylate kinase: adk (AMEJIAPC_01735).
4) ADP <=> ATP. ATP + NDP <=> ADP + Nucleoside triphosphate (R00331, EC 2.7.4.6). Catalysed by nucleoside-diphosphate kinase: ndk.

Entner-Doudoroff pathway, glucose-6P => glyceraldehyde-3P + pyruvate (module M00008, complete in this genome)
1) beta-D-Glucose 6-phosphate <=> D-Glucono-1,5-lactone 6-phosphate. beta-D-Glucose 6-phosphate + NADP+ <=> D-Glucono-1,5-lactone 6-phosphate + NADPH + H+ (R02736, EC 1.1.1.363, 1.1.1.49). Catalysed by glucose-6-phosphate 1-dehydrogenase: zwf (AMEJIAPC_01049).
2) D-Glucono-1,5-lactone 6-phosphate <=> 6-Phospho-D-gluconate. D-Glucono-1,5-lactone 6-phosphate + H2O <=> 6-Phospho-D-gluconate (R02035, EC 3.1.1.31). Catalysed by 6-phosphogluconolactonase: pgl (AMEJIAPC_01050).
3) 6-Phospho-D-gluconate <=> 2-Dehydro-3-deoxy-6-phospho-D-gluconate. 6-Phospho-D-gluconate <=> 2-Dehydro-3-deoxy-6-phospho-D-gluconate + H2O (R02036, EC 4.2.1.12). Catalysed by phosphogluconate dehydratase: edd (AMEJIAPC_01051).
4) 2-Dehydro-3-deoxy-6-phospho-D-gluconate <=> D-Glyceraldehyde 3-phosphate + Pyruvate (R05605, EC 4.1.2.14). Catalysed by 2-dehydro-3-deoxyphosphogluconate aldolase / (4S)-4-hydroxy-2-oxoglutarate aldolase: eda (AMEJIAPC_02614).

Leucine biosynthesis, 2-oxoisovalerate => 2-oxoisocaproate (module M00432, complete in this genome)
1) 3-Methyl-2-oxobutanoic acid + Acetyl-CoA <=> alpha-Isopropylmalate. alpha-Isopropylmalate + CoA <=> Acetyl-CoA + 3-Methyl-2-oxobutanoic acid + H2O (R01213, EC 2.3.3.13). Catalysed by 2-isopropylmalate synthase: leuA (AMEJIAPC_02186).
2) alpha-Isopropylmalate => (2R,3S)-3-Isopropylmalate. alpha-Isopropylmalate <=> 2-Isopropylmaleate + H2O (R03968, EC 4.2.1.33). Catalysed by 3-isopropylmalate/(R)-2-methylmalate dehydratase large subunit: leuC (AMEJIAPC_01380); 3-isopropylmalate/(R)-2-methylmalate dehydratase small subunit: leuD1 (AMEJIAPC_01376). Then: (2R,3S)-3-Isopropylmalate <=> 2-Isopropylmaleate + H2O (R04001, EC 4.2.1.33). Catalysed by 3-isopropylmalate/(R)-2-methylmalate dehydratase large subunit: leuC; 3-isopropylmalate/(R)-2-methylmalate dehydratase small subunit: leuD1.
3) (2R,3S)-3-Isopropylmalate <=> 4-Methyl-2-oxopentanoate. (2R,3S)-3-Isopropylmalate + NAD+ <=> (2S)-2-Isopropyl-3-oxosuccinate + NADH + H+ (R04426, EC 1.1.1.85). Catalysed by 3-isopropylmalate dehydrogenase: leuB (AMEJIAPC_01374). Then: 4-Methyl-2-oxopentanoate + CO2 <=> (2S)-2-Isopropyl-3-oxosuccinate (R01652). Non-enzymatic.

Lipoic acid biosynthesis, plants and bacteria, octanoyl-ACP => dihydrolipoyl-E2/H (module M00881, complete in this genome)
1) Octanoyl-[acp] <=> [Lipoyl-carrier protein E2]-N6-octanoyl-L-lysine. Octanoyl-[acp] + Lipoyl-carrier protein E2 <=> [Lipoyl-carrier protein E2]-N6-octanoyl-L-lysine + Acyl-carrier protein (R12427, EC 2.3.1.181). Catalysed by lipoyl(octanoyl) transferase: lipB (AMEJIAPC_02209).
2) [Lipoyl-carrier protein E2]-N6-octanoyl-L-lysine <=> Enzyme N6-(dihydrolipoyl)lysine. [Lipoyl-carrier protein E2]-N6-octanoyl-L-lysine + [Fe-S] cluster scaffold protein carrying a [4Fe-4S]2+ cluster + 2 S-Adenosyl-L-methionine + 2 Reduced [2Fe-2S] ferredoxin + 8 H+ <=> Enzyme N6-(dihydrolipoyl)lysine + [Fe-S] cluster scaffold protein + 2 Hydrogen sulfide + 4 Fe2+ + 2 L-Methionine + 2 5'-Deoxyadenosine + 2 Oxidized [2Fe-2S] ferredoxin (R12423, EC 2.8.1.8). Catalysed by lipoyl synthase: lipA (AMEJIAPC_02507).
3) From the substrate of step 1: Octanoyl-[acp] <=> [Glycine cleavage system H]-N6-octanoyl-L-lysine. Octanoyl-[acp] + Glycine cleavage system H <=> [Glycine cleavage system H]-N6-octanoyl-L-lysine + Acyl-carrier protein (R12428, EC 2.3.1.181). Catalysed by lipoyl(octanoyl) transferase: lipB.
4) [Glycine cleavage system H]-N6-octanoyl-L-lysine <=> Dihydrolipoylprotein. [Glycine cleavage system H]-N6-octanoyl-L-lysine + [Fe-S] cluster scaffold protein carrying a [4Fe-4S]2+ cluster + 2 S-Adenosyl-L-methionine + 2 Reduced [2Fe-2S] ferredoxin + 8 H+ <=> Dihydrolipoylprotein + [Fe-S] cluster scaffold protein + 2 Hydrogen sulfide + 4 Fe2+ + 2 L-Methionine + 2 5'-Deoxyadenosine + 2 Oxidized [2Fe-2S] ferredoxin (R12424, EC 2.8.1.8). Catalysed by lipoyl synthase: lipA.

Serine biosynthesis, glycerate-3P => serine (module M00020, complete in this genome)
1) 3-Phospho-D-glycerate <=> 3-Phosphonooxypyruvate. 3-Phospho-D-glycerate + NAD+ <=> 3-Phosphonooxypyruvate + NADH + H+ (R01513, EC 1.1.1.95). Catalysed by D-3-phosphoglycerate dehydrogenase / 2-oxoglutarate reductase: serA (AMEJIAPC_04182).
2) 3-Phosphonooxypyruvate <=> O-Phospho-L-serine. O-Phospho-L-serine + 2-Oxoglutarate <=> 3-Phosphonooxypyruvate + L-Glutamate (R04173, EC 2.6.1.52). Catalysed by phosphoserine aminotransferase: serC (AMEJIAPC_04181).
3) O-Phospho-L-serine <=> L-Serine. O-Phospho-L-serine + H2O <=> L-Serine + Orthophosphate (R00582, EC 3.1.3.3). Catalysed by phosphoserine phosphatase: serB (AMEJIAPC_01323).

Histidine degradation, histidine => N-formiminoglutamate => glutamate (module M00045, complete in this genome)
1) L-Histidine <=> Urocanate. L-Histidine <=> Urocanate + Ammonia (R01168, EC 4.3.1.3). Catalysed by histidine ammonia-lyase: AMEJIAPC_03489.
2) Urocanate <=> 4-Imidazolone-5-propanoate. 4-Imidazolone-5-propanoate <=> Urocanate + H2O (R02914, EC 4.2.1.49). Catalysed by urocanate hydratase: hutU (AMEJIAPC_01280).
3) 4-Imidazolone-5-propanoate <=> N-Formimino-L-glutamate. 4-Imidazolone-5-propanoate + H2O <=> N-Formimino-L-glutamate (R02288, EC 3.5.2.7). Catalysed by imidazolonepropionase: hutI_1 (AMEJIAPC_01277).
4) N-Formimino-L-glutamate <=> N-Formyl-L-glutamate. Reaction R02286.
5) N-Formyl-L-glutamate <=> L-Glutamate. Reaction R00525.

Proline biosynthesis, glutamate => proline (module M00015, complete in this genome)
1) L-Glutamate <=> L-Glutamyl 5-phosphate. ATP + L-Glutamate <=> ADP + L-Glutamyl 5-phosphate (R00239, EC 2.7.2.11). Catalysed by glutamate 5-kinase: proB (AMEJIAPC_03977).
2) L-Glutamyl 5-phosphate <=> L-Glutamate 5-semialdehyde. L-Glutamate 5-semialdehyde + Orthophosphate + NADP+ <=> L-Glutamyl 5-phosphate + NADPH + H+ (R03313, EC 1.2.1.41). Catalysed by glutamate-5-semialdehyde dehydrogenase: proA (AMEJIAPC_03791).
3) L-Glutamate 5-semialdehyde <=> (S)-1-Pyrroline-5-carboxylate. L-Glutamate 5-semialdehyde <=> (S)-1-Pyrroline-5-carboxylate + H2O (R03314). Non-enzymatic.
4) (S)-1-Pyrroline-5-carboxylate <=> L-Proline. L-Proline + NADP+ <=> (S)-1-Pyrroline-5-carboxylate + NADPH + H+ (R01251, EC 1.5.1.2). Catalysed by pyrroline-5-carboxylate reductase: proC (AMEJIAPC_03909).

Coenzyme A biosynthesis, pantothenate => CoA (module M00120, complete in this genome)
1) Pantothenate <=> D-4'-Phosphopantothenate. ATP + Pantothenate <=> ADP + D-4'-Phosphopantothenate (R03018, EC 2.7.1.33). Catalysed by type III pantothenate kinase: coaX (AMEJIAPC_01656).
2) D-4'-Phosphopantothenate <=> (R)-4'-Phosphopantothenoyl-L-cysteine. Reaction R04230 or R04231.
3) (R)-4'-Phosphopantothenoyl-L-cysteine <=> Pantetheine 4'-phosphate. Reaction R03269.
4) Pantetheine 4'-phosphate <=> Dephospho-CoA. ATP + Pantetheine 4'-phosphate <=> Diphosphate + Dephospho-CoA (R03035, EC 2.7.7.3). Catalysed by pantetheine-phosphate adenylyltransferase: coaD (AMEJIAPC_01506).
5) Dephospho-CoA <=> CoA. ATP + Dephospho-CoA <=> ADP + CoA (R00130, EC 2.7.1.24). Catalysed by dephospho-CoA kinase: coaE (AMEJIAPC_00073).

Propanoyl-CoA metabolism, propanoyl-CoA => succinyl-CoA (module M00741, complete in this genome)
1) Propanoyl-CoA <=> (S)-Methylmalonyl-CoA. ATP + Propanoyl-CoA + HCO3- <=> ADP + Orthophosphate + (S)-Methylmalonyl-CoA (R01859, EC 6.4.1.3). Catalysed by propionyl-CoA carboxylase alpha subunit: accA1_1 (AMEJIAPC_02213); propionyl-CoA carboxylase beta subunit: pccB (AMEJIAPC_02204).
2) (S)-Methylmalonyl-CoA <=> (R)-Methylmalonyl-CoA. (R)-Methylmalonyl-CoA <=> (S)-Methylmalonyl-CoA (R02765, EC 5.1.99.1). Catalysed by methylmalonyl-CoA/ethylmalonyl-CoA epimerase: epi (AMEJIAPC_01659).
3) (R)-Methylmalonyl-CoA <=> Succinyl-CoA (R00833, EC 5.4.99.2). Catalysed by methylmalonyl-CoA mutase: mutA (AMEJIAPC_02411), mutB (AMEJIAPC_02412).

UDP-Glc biosynthesis, Glc => UDP-Glc (module M00549, complete in this genome)
1) alpha-D-Glucose <=> alpha-D-Glucose 6-phosphate. ATP + alpha-D-Glucose <=> ADP + alpha-D-Glucose 6-phosphate (R01786, EC 2.7.1.2). Catalysed by glucokinase: glk (AMEJIAPC_01523).
2) alpha-D-Glucose 6-phosphate <=> D-Glucose 1-phosphate. D-Glucose 1-phosphate <=> alpha-D-Glucose 6-phosphate (R00959, EC 5.4.2.2). Catalysed by phosphomannomutase / phosphoglucomutase: algC (AMEJIAPC_03071).
3) D-Glucose 1-phosphate <=> UDP-glucose. UTP + D-Glucose 1-phosphate <=> Diphosphate + UDP-glucose (R00289, EC 2.7.7.9). Catalysed by UTP--glucose-1-phosphate uridylyltransferase: gtaB (AMEJIAPC_03080).

Pyruvate oxidation, pyruvate => acetyl-CoA (module M00307, complete in this genome)
1) Pyruvate + Thiamin diphosphate => 2-(alpha-Hydroxyethyl)thiamine diphosphate. Pyruvate + Thiamin diphosphate <=> 2-(alpha-Hydroxyethyl)thiamine diphosphate + CO2 (R00014, EC 1.2.4.1, 2.2.1.6). Catalysed by pyruvate dehydrogenase E1 component subunit alpha: acoA (AMEJIAPC_01750); pyruvate dehydrogenase E1 component subunit beta: dxs_2 (AMEJIAPC_01751); pyruvate dehydrogenase E1 component: aceE (AMEJIAPC_02342); acetolactate synthase I/II/III large subunit: ilvI, ilvX; acetolactate synthase I/III small subunit: ilvH.
2) 2-(alpha-Hydroxyethyl)thiamine diphosphate + Enzyme N6-(lipoyl)lysine <=> [Dihydrolipoyllysine-residue acetyltransferase] S-acetyldihydrolipoyllysine + Thiamin diphosphate (R03270, EC 1.2.4.1). Catalysed by pyruvate dehydrogenase E1 component subunit alpha: acoA; pyruvate dehydrogenase E1 component subunit beta: dxs_2; pyruvate dehydrogenase E1 component: aceE.
3) [Dihydrolipoyllysine-residue acetyltransferase] S-acetyldihydrolipoyllysine => Acetyl-CoA + Enzyme N6-(dihydrolipoyl)lysine. Acetyl-CoA + Enzyme N6-(dihydrolipoyl)lysine <=> CoA + [Dihydrolipoyllysine-residue acetyltransferase] S-acetyldihydrolipoyllysine (R02569, EC 2.3.1.12). Catalysed by pyruvate dehydrogenase E2 component (dihydrolipoyllysine-residue acetyltransferase): pdhC (AMEJIAPC_01755).
- Alternative to steps 1-3: Pyruvate <=> Acetyl-CoA. Pyruvate + CoA + NAD+ <=> Acetyl-CoA + CO2 + NADH + H+ (R00209, EC 1.2.1.104). Catalysed by pyruvate dehydrogenase E1 component subunit alpha: acoA; pyruvate dehydrogenase E1 component subunit beta: dxs_2; pyruvate dehydrogenase E1 component: aceE; dihydrolipoyl dehydrogenase: lpd3_1, lpd3_2; pyruvate dehydrogenase E2 component (dihydrolipoyllysine-residue acetyltransferase): pdhC. Alternatively: 2 Reduced ferredoxin + Acetyl-CoA + CO2 + 2 H+ <=> 2 Oxidized ferredoxin + Pyruvate + CoA (R01196, EC 1.2.7.11). Catalysed by 2-oxoglutarate/2-oxoacid ferredoxin oxidoreductase subunit alpha: korA.
4) Enzyme N6-(dihydrolipoyl)lysine <=> Enzyme N6-(lipoyl)lysine. Reaction R07618 (lpd3_1, lpd3_2), as in step 3 of module M00011.

Arginine biosynthesis, ornithine => arginine (module M00844, complete in this genome)
1) Carbamoyl phosphate + L-Ornithine <=> L-Citrulline. Carbamoyl phosphate + L-Ornithine <=> Orthophosphate + L-Citrulline (R01398, EC 2.1.3.3). Catalysed by ornithine carbamoyltransferase: argF (AMEJIAPC_01348).
2) L-Citrulline + L-Aspartate <=> N-(L-Arginino)succinate. ATP + L-Citrulline + L-Aspartate <=> AMP + Diphosphate + N-(L-Arginino)succinate (R01954, EC 6.3.4.5). Catalysed by argininosuccinate synthase: argG (AMEJIAPC_00095).
3) N-(L-Arginino)succinate <=> L-Arginine + Fumarate. N-(L-Arginino)succinate <=> Fumarate + L-Arginine (R01086, EC 4.3.2.1). Catalysed by argininosuccinate lyase: argH (AMEJIAPC_01907).

Cysteine biosynthesis, serine => cysteine (module M00021, complete in this genome)
1) L-Serine <=> O-Acetyl-L-serine. L-Serine + Acetyl-CoA <=> O-Acetyl-L-serine + CoA (R00586, EC 2.3.1.30). Catalysed by serine O-acetyltransferase: cysE_1 (AMEJIAPC_00648), cysE_2 (AMEJIAPC_02047).
2) O-Acetyl-L-serine + Hydrogen sulfide <=> L-Cysteine. O-Acetyl-L-serine + Hydrogen sulfide <=> L-Cysteine + Acetate (R00897, EC 2.5.1.47). Catalysed by cysteine synthase: cysK (AMEJIAPC_01783), cysK1 (AMEJIAPC_04221).

Glutathione biosynthesis, glutamate => glutathione (module M00118, complete in this genome)
1) L-Glutamate <=> gamma-L-Glutamyl-L-cysteine. ATP + L-Glutamate + L-Cysteine <=> ADP + Orthophosphate + gamma-L-Glutamyl-L-cysteine (R00894, EC 6.3.2.2). Catalysed by glutamate---cysteine ligase: egtA (AMEJIAPC_00811).
2) gamma-L-Glutamyl-L-cysteine <=> Glutathione. ATP + gamma-L-Glutamyl-L-cysteine + Glycine <=> ADP + Orthophosphate + Glutathione (R00497, EC 6.3.2.3). Catalysed by glutathione synthase: gshB (AMEJIAPC_04110).

CAM (Crassulacean acid metabolism), light (module M00169, complete in this genome)
1) (S)-Malate <=> Pyruvate + CO2. (S)-Malate + NADP+ <=> Pyruvate + CO2 + NADPH + H+ (R00216, EC 1.1.1.40). Catalysed by malate dehydrogenase (oxaloacetate-decarboxylating)(NADP+): tme (AMEJIAPC_00345).
2) Pyruvate <=> Phosphoenolpyruvate. ATP + Pyruvate + Orthophosphate <=> AMP + Phosphoenolpyruvate + Diphosphate (R00206, EC 2.7.9.1). Catalysed by pyruvate, orthophosphate dikinase: ppdK (AMEJIAPC_03030).

Proline degradation, proline => glutamate (module M00970, complete in this genome)
1) L-Proline <=> (S)-1-Pyrroline-5-carboxylate. L-Proline + Quinone <=> (S)-1-Pyrroline-5-carboxylate + Hydroquinone (R01253, EC 1.5.5.2). Catalysed by RHH-type transcriptional regulator, proline utilization regulon repressor / proline dehydrogenase / delta 1-pyrroline-5-carboxylate dehydrogenase: putA (AMEJIAPC_00512).
2) (S)-1-Pyrroline-5-carboxylate <=> L-Glutamate 5-semialdehyde. L-Glutamate 5-semialdehyde <=> (S)-1-Pyrroline-5-carboxylate + H2O (R03314). Non-enzymatic.
3) L-Glutamate 5-semialdehyde <=> L-Glutamate. L-Glutamate 5-semialdehyde + NADP+ + H2O <=> L-Glutamate + NADPH + H+ (R13148, EC 1.2.1.88). Catalysed by RHH-type transcriptional regulator, proline utilization regulon repressor / proline dehydrogenase / delta 1-pyrroline-5-carboxylate dehydrogenase: putA.

GDP-L-Fuc biosynthesis, GDP-Man => GDP-L-Fuc (module M01016, complete in this genome)
1) GDP-mannose <=> GDP-4-dehydro-6-deoxy-D-mannose. GDP-mannose <=> GDP-4-dehydro-6-deoxy-D-mannose + H2O (R00888, EC 4.2.1.47). Catalysed by GDPmannose 4,6-dehydratase: gmd (AMEJIAPC_02992).
2) GDP-4-dehydro-6-deoxy-D-mannose <=> GDP-L-fucose. GDP-L-fucose + NADP+ <=> GDP-4-dehydro-6-deoxy-D-mannose + NADPH + H+ (R05692, EC 1.1.1.271). Catalysed by GDP-L-fucose synthase: fcl (AMEJIAPC_02993).

UDP-GlcA/GalA biosynthesis, UDP-Glc => UDP-GlcA => UDP-GalA (module M00999, complete in this genome)
1) UDP-glucose <=> UDP-glucuronate. UDP-glucose + H2O + 2 NAD+ <=> UDP-glucuronate + 2 NADH + 2 H+ (R00286, EC 1.1.1.22). Catalysed by UDPglucose 6-dehydrogenase: rkpK (AMEJIAPC_03072).
2) UDP-glucuronate <=> UDP-D-galacturonate (R01385, EC 5.1.3.6). Catalysed by UDP-glucuronate 4-epimerase: wbgU (AMEJIAPC_04073).

Zeaxanthin biosynthesis, lycopene => beta-carotene => zeaxanthin (module M01045, complete in this genome)
1) Lycopene <=> gamma-Carotene (R05341, EC 5.5.1.19). Catalysed by lycopene beta-cyclase: crtY (AMEJIAPC_01531).
2) gamma-Carotene <=> beta-Carotene (R03824, EC 5.5.1.19). Catalysed by lycopene beta-cyclase: crtY.
3) beta-Carotene => beta-Cryptoxanthin. Reaction R07558.
4) beta-Cryptoxanthin => Zeaxanthin. Reaction R07559.

beta-Oxidation (module M00087, partly present)
1) Palmitoyl-CoA <=> trans-Hexadec-2-enoyl-CoA. Palmitoyl-CoA + FAD <=> trans-Hexadec-2-enoyl-CoA + FADH2 (R01279, EC 1.3.8.7, 1.3.8.8). Catalysed by acyl-CoA dehydrogenase: mmgC_2 (AMEJIAPC_03264); long-chain-acyl-CoA dehydrogenase: acrC_2 (AMEJIAPC_04226).
2) trans-Hexadec-2-enoyl-CoA <=> (S)-3-Hydroxyhexadecanoyl-CoA. Reaction R04738.
3) (S)-3-Hydroxyhexadecanoyl-CoA <=> 3-Oxopalmitoyl-CoA. (S)-3-Hydroxyhexadecanoyl-CoA + NAD+ <=> 3-Oxopalmitoyl-CoA + NADH + H+ (R04737, EC 1.1.1.35). Catalysed by 3-hydroxyacyl-CoA dehydrogenase: fadJ (AMEJIAPC_00971).
4) 3-Oxopalmitoyl-CoA <=> Tetradecanoyl-CoA + Acetyl-CoA. Tetradecanoyl-CoA + Acetyl-CoA <=> CoA + 3-Oxopalmitoyl-CoA (R03991, EC 2.3.1.16). Catalysed by acetyl-CoA acyltransferase: fadA_1 (AMEJIAPC_00153), fadA5 (AMEJIAPC_01272), fadA_2 (AMEJIAPC_02689), fadA_3 (AMEJIAPC_03661).
5) Tetradecanoyl-CoA <=> trans-Tetradec-2-enoyl-CoA. Tetradecanoyl-CoA + FAD <=> trans-Tetradec-2-enoyl-CoA + FADH2 (R03990, EC 1.3.8.7, 1.3.8.8). Catalysed by acyl-CoA dehydrogenase: mmgC_2; long-chain-acyl-CoA dehydrogenase: acrC_2.
6) trans-Tetradec-2-enoyl-CoA <=> (S)-3-Hydroxytetradecanoyl-CoA. Reaction R04740.
7) (S)-3-Hydroxytetradecanoyl-CoA <=> 3-Oxotetradecanoyl-CoA. (S)-3-Hydroxytetradecanoyl-CoA + NAD+ <=> 3-Oxotetradecanoyl-CoA + NADH (R04739, EC 1.1.1.35). Catalysed by 3-hydroxyacyl-CoA dehydrogenase: fadJ.
8) 3-Oxotetradecanoyl-CoA <=> Lauroyl-CoA + Acetyl-CoA. Lauroyl-CoA + Acetyl-CoA <=> CoA + 3-Oxotetradecanoyl-CoA (R03858, EC 2.3.1.16). Catalysed by acetyl-CoA acyltransferase: fadA_1, fadA5, fadA_2, fadA_3.
9) Lauroyl-CoA <=> 2-trans-Dodecenoyl-CoA. Lauroyl-CoA + FAD <=> 2-trans-Dodecenoyl-CoA + FADH2 (R03857, EC 1.3.8.7, 1.3.8.8). Catalysed by acyl-CoA dehydrogenase: mmgC_2; long-chain-acyl-CoA dehydrogenase: acrC_2.
10) 2-trans-Dodecenoyl-CoA <=> (S)-3-Hydroxydodecanoyl-CoA. Reaction R04170.
11) (S)-3-Hydroxydodecanoyl-CoA <=> 3-Oxododecanoyl-CoA. (S)-3-Hydroxydodecanoyl-CoA + NAD+ <=> 3-Oxododecanoyl-CoA + NADH + H+ (R04741, EC 1.1.1.35). Catalysed by 3-hydroxyacyl-CoA dehydrogenase: fadJ.
12) 3-Oxododecanoyl-CoA <=> Decanoyl-CoA + Acetyl-CoA. Decanoyl-CoA + Acetyl-CoA <=> CoA + 3-Oxododecanoyl-CoA (R04742, EC 2.3.1.16). Catalysed by acetyl-CoA acyltransferase: fadA_1, fadA5, fadA_2, fadA_3.
13) Decanoyl-CoA <=> trans-Dec-2-enoyl-CoA. Decanoyl-CoA + FAD <=> trans-Dec-2-enoyl-CoA + FADH2 (R04754, EC 1.3.8.7, 1.3.8.8). Catalysed by acyl-CoA dehydrogenase: mmgC_2; long-chain-acyl-CoA dehydrogenase: acrC_2.
14) trans-Dec-2-enoyl-CoA <=> (S)-Hydroxydecanoyl-CoA. Reaction R04744.
15) (S)-Hydroxydecanoyl-CoA <=> 3-Oxodecanoyl-CoA. (S)-Hydroxydecanoyl-CoA + NAD+ <=> 3-Oxodecanoyl-CoA + NADH + H+ (R04743, EC 1.1.1.35). Catalysed by 3-hydroxyacyl-CoA dehydrogenase: fadJ.
16) 3-Oxodecanoyl-CoA <=> Octanoyl-CoA + Acetyl-CoA. Octanoyl-CoA + Acetyl-CoA <=> CoA + 3-Oxodecanoyl-CoA (R03778, EC 2.3.1.16). Catalysed by acetyl-CoA acyltransferase: fadA_1, fadA5, fadA_2, fadA_3.
17) Octanoyl-CoA <=> trans-Oct-2-enoyl-CoA. Octanoyl-CoA + FAD <=> trans-Oct-2-enoyl-CoA + FADH2 (R03777, EC 1.3.8.7, 1.3.8.8). Catalysed by acyl-CoA dehydrogenase: mmgC_2; long-chain-acyl-CoA dehydrogenase: acrC_2.
18) trans-Oct-2-enoyl-CoA <=> (S)-3-Hydroxyoctanoyl-CoA. Reaction R04746.
19) (S)-3-Hydroxyoctanoyl-CoA <=> 3-Oxooctanoyl-CoA. (S)-3-Hydroxyoctanoyl-CoA + NAD+ <=> 3-Oxooctanoyl-CoA + NADH + H+ (R04745, EC 1.1.1.35). Catalysed by 3-hydroxyacyl-CoA dehydrogenase: fadJ.
20) 3-Oxooctanoyl-CoA <=> Hexanoyl-CoA + Acetyl-CoA. Hexanoyl-CoA + Acetyl-CoA <=> CoA + 3-Oxooctanoyl-CoA (R04747, EC 2.3.1.16). Catalysed by acetyl-CoA acyltransferase: fadA_1, fadA5, fadA_2, fadA_3.
21) Hexanoyl-CoA <=> trans-Hex-2-enoyl-CoA. Hexanoyl-CoA + FAD <=> trans-Hex-2-enoyl-CoA + FADH2 (R04751, EC 1.3.8.7, 1.3.8.8). Catalysed by acyl-CoA dehydrogenase: mmgC_2; long-chain-acyl-CoA dehydrogenase: acrC_2.
22) trans-Hex-2-enoyl-CoA <=> (S)-Hydroxyhexanoyl-CoA. Reaction R04749.
23) (S)-Hydroxyhexanoyl-CoA <=> 3-Oxohexanoyl-CoA. (S)-Hydroxyhexanoyl-CoA + NAD+ <=> 3-Oxohexanoyl-CoA + NADH + H+ (R04748, EC 1.1.1.35). Catalysed by 3-hydroxyacyl-CoA dehydrogenase: fadJ.
24) 3-Oxohexanoyl-CoA <=> Butanoyl-CoA + Acetyl-CoA. Acetyl-CoA + Butanoyl-CoA <=> CoA + 3-Oxohexanoyl-CoA (R01177, EC 2.3.1.16, 2.3.1.9). Catalysed by acetyl-CoA C-acetyltransferase: phaA_1 (AMEJIAPC_01170), fadA_4 (AMEJIAPC_03786); acetyl-CoA acyltransferase: fadA_1, fadA5, fadA_2, fadA_3.
25) Butanoyl-CoA <=> Crotonoyl-CoA. Butanoyl-CoA + FAD <=> FADH2 + Crotonoyl-CoA (R01175, EC 1.3.8.7). Catalysed by acyl-CoA dehydrogenase: mmgC_2.
26) Crotonoyl-CoA <=> (S)-3-Hydroxybutanoyl-CoA. Reaction R03026.
27) (S)-3-Hydroxybutanoyl-CoA <=> Acetoacetyl-CoA. (S)-3-Hydroxybutanoyl-CoA + NAD+ <=> Acetoacetyl-CoA + NADH + H+ (R01975, EC 1.1.1.35). Catalysed by 3-hydroxyacyl-CoA dehydrogenase: fadJ.
28) Acetoacetyl-CoA <=> Acetyl-CoA. 2 Acetyl-CoA <=> CoA + Acetoacetyl-CoA (R00238, EC 2.3.1.16, 2.3.1.9). Catalysed by acetyl-CoA C-acetyltransferase: phaA_1, fadA_4; acetyl-CoA acyltransferase: fadA_1, fadA5, fadA_2, fadA_3.

Ethylmalonyl pathway (module M00373, partly present)
1) Acetyl-CoA <=> Acetoacetyl-CoA. Reaction R00238 (phaA_1, fadA_4, fadA_1, fadA5, fadA_2, fadA_3), as in step 28 of module M00087.
2) Acetoacetyl-CoA <=> (R)-3-Hydroxybutanoyl-CoA. Reaction R01977.
3) (R)-3-Hydroxybutanoyl-CoA <=> Crotonoyl-CoA. (R)-3-Hydroxybutanoyl-CoA <=> Crotonoyl-CoA + H2O (R03027, EC 4.2.1.55). Catalysed by 3-hydroxybutyryl-CoA dehydratase: phaJ (AMEJIAPC_00867).
4) Crotonoyl-CoA <=> (2S)-Ethylmalonyl-CoA. (2S)-Ethylmalonyl-CoA + NADP+ <=> Crotonoyl-CoA + CO2 + NADPH + H+ (R09291, EC 1.3.1.85). Catalysed by crotonyl-CoA carboxylase/reductase: ccr (AMEJIAPC_03971).
5) (2S)-Ethylmalonyl-CoA <=> (2R)-Ethylmalonyl-CoA (R09979, EC 5.1.99.1). Catalysed by methylmalonyl-CoA/ethylmalonyl-CoA epimerase: epi.
6) (2R)-Ethylmalonyl-CoA <=> (2S)-Methylsuccinyl-CoA (R09292, EC 5.4.99.63). Catalysed by ethylmalonyl-CoA mutase: ecm (AMEJIAPC_03968).
7) (2S)-Methylsuccinyl-CoA <=> 2-Methylfumaryl-CoA. (2S)-Methylsuccinyl-CoA + Electron-transferring flavoprotein <=> 2-Methylfumaryl-CoA + Reduced electron-transferring flavoprotein (R09293, EC 1.3.8.12). Catalysed by (2S)-methylsuccinyl-CoA dehydrogenase: mcd (AMEJIAPC_00877).
8) 2-Methylfumaryl-CoA <=> L-erythro-3-Methylmalyl-CoA. L-erythro-3-Methylmalyl-CoA <=> 2-Methylfumaryl-CoA + H2O (R05076, EC 4.2.1.148). Catalysed by 2-methylfumaryl-CoA hydratase: mch (AMEJIAPC_00221).
9) L-erythro-3-Methylmalyl-CoA <=> Propanoyl-CoA + Glyoxylate. Propanoyl-CoA + Glyoxylate <=> L-erythro-3-Methylmalyl-CoA (R00934, EC 4.1.3.24). Catalysed by malyl-CoA/(S)-citramalyl-CoA lyase: mcl.
10) Glyoxylate <=> L-Malyl-CoA. Reaction R00473 (mcl), as in step 5 of module M00012.
11) L-Malyl-CoA <=> (S)-Malate. Reaction R10612.
12) From the product of step 9: Propanoyl-CoA <=> (S)-Methylmalonyl-CoA. Reaction R01859 (accA1_1, pccB), as in step 1 of module M00741.
13) (S)-Methylmalonyl-CoA <=> (R)-Methylmalonyl-CoA. Reaction R02765 (epi), as in step 2 of module M00741.
14) (R)-Methylmalonyl-CoA <=> Succinyl-CoA. Reaction R00833 (mutA, mutB), as in step 3 of module M00741.

Reductive pentose phosphate cycle (Calvin cycle) (module M00165, partly present)
1) CO2 + D-Ribulose 1,5-bisphosphate <=> 3-Phospho-D-glycerate. Reaction R00024.
2) 3-Phospho-D-glycerate <=> 3-Phospho-D-glyceroyl phosphate. Reaction R01512 (pgk), as in step 4 of module M00003.
3) 3-Phospho-D-glyceroyl phosphate <=> D-Glyceraldehyde 3-phosphate. Reaction R01061 (gap), as in step 5 of module M00003.
4) D-Glyceraldehyde 3-phosphate <=> Glycerone phosphate. Reaction R01015 (tpiA), as in step 6 of module M00003.
5) D-Glyceraldehyde 3-phosphate + Glycerone phosphate <=> D-Fructose 1,6-bisphosphate. Reaction R01068 (fda), as in step 7 of module M00003.
6) D-Fructose 1,6-bisphosphate <=> D-Fructose 6-phosphate. Reaction R00762 (fbp, glpX), as in step 8 of module M00003.
7) D-Fructose 6-phosphate + D-Glyceraldehyde 3-phosphate <=> D-Erythrose 4-phosphate + D-Xylulose 5-phosphate. Reaction R01067 (tktA), as in step 1 of module M00007.
8) D-Erythrose 4-phosphate + Glycerone phosphate <=> Sedoheptulose 1,7-bisphosphate. Sedoheptulose 1,7-bisphosphate <=> Glycerone phosphate + D-Erythrose 4-phosphate (R01829, EC 4.1.2.13). Catalysed by fructose-bisphosphate aldolase, class II: fda.
9) From the product of step 7: D-Erythrose 4-phosphate + D-Fructose 6-phosphate <=> Sedoheptulose 7-phosphate + D-Glyceraldehyde 3-phosphate. Reaction R08575 (tal), as in step 2 of module M00007.
10) From the product of step 8: Sedoheptulose 1,7-bisphosphate <=> Sedoheptulose 7-phosphate. Sedoheptulose 1,7-bisphosphate + H2O <=> Sedoheptulose 7-phosphate + Orthophosphate (R01845, EC 3.1.3.11, 3.1.3.37). Catalysed by fructose-1,6-bisphosphatase II / sedoheptulose-1,7-bisphosphatase: glpX.
11) Sedoheptulose 7-phosphate + D-Glyceraldehyde 3-phosphate <=> D-Ribose 5-phosphate + D-Xylulose 5-phosphate. Reaction R01641 (tktA), as in step 3 of module M00007.
12) D-Ribose 5-phosphate <=> D-Ribulose 5-phosphate. Reaction R01056 (rpiA, ywlF), as in step 5 of module M00007.
13) From the product of step 11: D-Xylulose 5-phosphate <=> D-Ribulose 5-phosphate. Reaction R01529 (rpe), as in step 4 of module M00007.
14) D-Ribulose 5-phosphate <=> D-Ribulose 1,5-bisphosphate. Reaction R01523.

Pentose phosphate pathway (Pentose phosphate cycle) (module M00004, partly present)
1) beta-D-Glucose 6-phosphate <=> D-Glucono-1,5-lactone 6-phosphate. Reaction R02736 (zwf), as in step 1 of module M00008. Alternatively: beta-D-Glucose 6-phosphate + NAD+ <=> D-Glucono-1,5-lactone 6-phosphate + NADH + H+ (R10907, EC 1.1.1.363). Catalysed by glucose-6-phosphate 1-dehydrogenase: zwf.
2) D-Glucono-1,5-lactone 6-phosphate <=> 6-Phospho-D-gluconate. Reaction R02035 (pgl), as in step 2 of module M00008.
3) 6-Phospho-D-gluconate <=> D-Ribulose 5-phosphate. Reaction R01528 or R10221.
4) D-Ribulose 5-phosphate <=> D-Xylulose 5-phosphate. Reaction R01529 (rpe), as in step 4 of module M00007.
5) From the product of step 3: D-Ribulose 5-phosphate <=> D-Ribose 5-phosphate. Reaction R01056 (rpiA, ywlF), as in step 5 of module M00007.
6) D-Ribose 5-phosphate + D-Xylulose 5-phosphate <=> Sedoheptulose 7-phosphate + D-Glyceraldehyde 3-phosphate. Reaction R01641 (tktA), as in step 3 of module M00007.
7) Sedoheptulose 7-phosphate + D-Glyceraldehyde 3-phosphate <=> D-Erythrose 4-phosphate + D-Fructose 6-phosphate. Reaction R08575 (tal), as in step 2 of module M00007.
8) D-Erythrose 4-phosphate + D-Xylulose 5-phosphate <=> D-Fructose 6-phosphate + D-Glyceraldehyde 3-phosphate. Reaction R01067 (tktA), as in step 1 of module M00007.
9) D-Fructose 6-phosphate <=> alpha-D-Glucose 6-phosphate. alpha-D-Glucose 6-phosphate <=> D-Fructose 6-phosphate (R13199, EC 5.3.1.9). Catalysed by glucose-6-phosphate isomerase: pgi (AMEJIAPC_00717).
10) alpha-D-Glucose 6-phosphate <=> beta-D-Glucose 6-phosphate (R02739, EC 5.3.1.9). Catalysed by glucose-6-phosphate isomerase: pgi.
